Fatty acid synthesis in Lactobacillus reuteri 100 23
Subsystem of AGORA2 Lactobacillus reuteri 100 23, a genome-scale metabolic model of Lactobacillus reuteri 100 23, version 2.01. It holds 107 reactions and 4 genes.
Reactions are grouped by the subsystem they have in other AGORA2 strains.

1. 2-methylpropionyl-ACPmalonyl-[acyl-carrier-protein] C-acyltransferase (decarboxylating) (3OAS2M3), EC 2.3.1.41
   2-methylpropionyl-ACP,isobutyryl-ACP + H+ + Malonyl-[acyl-carrier protein] => 4-methyl-3-oxo-pentanoyl-ACP + acyl carrier protein + CO2  (cytoplasm)
   Genes: unknown gene and LREU23DRAFT_RS00520
   MetaNetX MNXR47568

2. 4-methyl-3-oxo-pentanoyl-ACPNADP+ oxidoreductase (3OAR4M5), EC 1.1.1.100
   4-methyl-3-oxo-pentanoyl-ACP + H+ + NADPH <=> 4-methyl-3-hydroxy-pentanoyl-ACP + NADP+  (cytoplasm)
   Genes: LREU23DRAFT_RS04390
   MetaNetX MNXR27684

3. 3-methylbutanoyl-ACPmalonyl-[acyl-carrier-protein] C-acyltransferase (decarboxylating) (3OAS3M4), EC 2.3.1.41
   3-methylbutanoyl-ACP,isovaleryl-ACP + H+ + Malonyl-[acyl-carrier protein] => 5-methyl-3-oxo-hexanoyl-ACP + acyl carrier protein + CO2  (cytoplasm)
   Genes: LREU23DRAFT_RS00520 and unknown gene
   MetaNetX MNXR47561

4. 5-methyl-3-oxo-hexanoyl-ACPNADP+ oxidoreductase (3OAR5M6), EC 1.1.1.100
   5-methyl-3-oxo-hexanoyl-ACP + H+ + NADPH <=> 5-methyl-3-hydroxy-hexanoyl-ACP + NADP+  (cytoplasm)
   Genes: LREU23DRAFT_RS04390
   MetaNetX MNXR27659

5. 5-methyl-3-hydroxy-hexanoyl-ACP hydro-lyase (3HAD5M6), EC 4.2.1.59
   5-methyl-3-hydroxy-hexanoyl-ACP => 5-methyl-trans-hex-2-enoyl-ACP + H2O  (cytoplasm)
   MetaNetX MNXR27660

6. 5-methyl-trans-hex-2-enoyl-ACPNAD+ oxidoreductase (A-specific) (EAR5M6x), EC 1.3.1.9
   5-methyl-trans-hex-2-enoyl-ACP + H+ + NADH => 5-methyl-hexanoyl-ACP + NAD+  (cytoplasm)
   Genes: LREU23DRAFT_RS00560
   MetaNetX MNXR27713

7. 5-methyl-hexanoyl-ACPmalonyl-[acyl-carrier-protein] C-acyltransferase (decarboxylating) (3OAS5M6), EC 2.3.1.41
   5-methyl-hexanoyl-ACP + H+ + Malonyl-[acyl-carrier protein] => 7-methyl-3-oxo-octanoyl-ACP + acyl carrier protein + CO2  (cytoplasm)
   Genes: LREU23DRAFT_RS00520 and unknown gene
   MetaNetX MNXR47562

8. 7-methyl-3-oxo-octanoyl-ACPNADP+ oxidoreductase (3OAR7M8), EC 1.1.1.100
   7-methyl-3-oxo-octanoyl-ACP + H+ + NADPH <=> 7-methyl-3-hydroxy-octanoyl-ACP + NADP+  (cytoplasm)
   Genes: LREU23DRAFT_RS04390
   MetaNetX MNXR27663

9. 7-methyl-3-hydroxy-octanoyl-ACP hydro-lyase (3HAD7M8), EC 4.2.1.59
   7-methyl-3-hydroxy-octanoyl-ACP => 7-methyl-trans-oct-2-enoyl-ACP + H2O  (cytoplasm)
   MetaNetX MNXR27664

10. 7-methyl-trans-oct-2-enoyl-ACPNAD+ oxidoreductase (A-specific) (EAR7M8x), EC 1.3.1.9
   7-methyl-trans-oct-2-enoyl-ACP + H+ + NADH => 7-methyl-octanoyl-ACP + NAD+  (cytoplasm)
   Genes: LREU23DRAFT_RS00560
   MetaNetX MNXR27714

11. 7-methyl-octanoyl-ACPmalonyl-[acyl-carrier-protein] C-acyltransferase (decarboxylating) (3OAS7M8), EC 2.3.1.41
   7-methyl-octanoyl-ACP + H+ + Malonyl-[acyl-carrier protein] => 9-methyl-3-oxo-decanoyl-ACP + acyl carrier protein + CO2  (cytoplasm)
   Genes: LREU23DRAFT_RS00520 and unknown gene
   MetaNetX MNXR47563

12. 9-methyl-3-oxo-decanoyl-ACPNADP+ oxidoreductase (3OAR9M10), EC 1.1.1.100
   9-methyl-3-oxo-decanoyl-ACP + H+ + NADPH <=> 9-methyl-3-hydroxy-decanoyl-ACP + NADP+  (cytoplasm)
   Genes: LREU23DRAFT_RS04390
   MetaNetX MNXR27667

13. 9-methyl-3-hydroxy-decanoyl-ACP hydro-lyase (3HAD9M10), EC 4.2.1.59
   9-methyl-3-hydroxy-decanoyl-ACP => 9-methyl-trans-dec-2-enoyl-ACP + H2O  (cytoplasm)
   MetaNetX MNXR27668

14. 9-methyl-trans-dec-2-enoyl-ACPNAD+ oxidoreductase (A-specific) (EAR9M10x), EC 1.3.1.9
   9-methyl-trans-dec-2-enoyl-ACP + H+ + NADH => 9-methyl-decanoyl-ACP + NAD+  (cytoplasm)
   Genes: LREU23DRAFT_RS00560
   MetaNetX MNXR27715

15. 9-methyl-decanoyl-ACPmalonyl-[acyl-carrier-protein] C-acyltransferase (decarboxylating) (3OAS9M10), EC 2.3.1.41
   9-methyl-decanoyl-ACP + H+ + Malonyl-[acyl-carrier protein] => 11-methyl-3-oxo-dodecanoyl-ACP + acyl carrier protein + CO2  (cytoplasm)
   Genes: unknown gene and LREU23DRAFT_RS00520
   MetaNetX MNXR47564

16. 11-methyl-3-oxo-dodecanoyl-ACPNADP+ oxidoreductase (3OAR11M12), EC 1.1.1.100
   11-methyl-3-oxo-dodecanoyl-ACP + H+ + NADPH <=> 11-methyl-3-hydroxy-dodecanoyl-ACP + NADP+  (cytoplasm)
   Genes: LREU23DRAFT_RS04390
   MetaNetX MNXR27671

17. 11-methyl-3-hydroxy-dodecanoyl-ACP hydro-lyase (3HAD11M12), EC 4.2.1.59
   11-methyl-3-hydroxy-dodecanoyl-ACP => 11-methyl-trans-dodec-2-enoyl-ACP + H2O  (cytoplasm)
   MetaNetX MNXR27672

18. 11-methyl-trans-dodec-2-enoyl-ACPNAD+ oxidoreductase (A-specific) (EAR11M12x), EC 1.3.1.9
   11-methyl-trans-dodec-2-enoyl-ACP + H+ + NADH => 11-methyl-dodecanoyl-ACP + NAD+  (cytoplasm)
   Genes: LREU23DRAFT_RS00560
   MetaNetX MNXR27716

19. 11-methyl-dodecanoyl-ACPmalonyl-[acyl-carrier-protein] C-acyltransferase (decarboxylating) (3OAS11M12), EC 2.3.1.41
   11-methyl-dodecanoyl-ACP + H+ + Malonyl-[acyl-carrier protein] => 13-methyl-3-oxo-tetra-decanoyl-ACP + acyl carrier protein + CO2  (cytoplasm)
   Genes: LREU23DRAFT_RS00520 and unknown gene
   MetaNetX MNXR47565

20. 13-methyl-3-oxo-tetra-decanoyl-ACPNADP+ oxidoreductase (3OAR13M14), EC 1.1.1.100
   13-methyl-3-oxo-tetra-decanoyl-ACP + H+ + NADPH <=> 13-methyl-3-hydroxy-tetra-decanoyl-ACP + NADP+  (cytoplasm)
   Genes: LREU23DRAFT_RS04390
   MetaNetX MNXR27675

21. 13-methyl-3-hydroxy-tetra-decanoyl-ACP hydro-lyase (3HAD13M14), EC 4.2.1.59
   13-methyl-3-hydroxy-tetra-decanoyl-ACP => 13-methyl-trans-tetra-dec-2-enoyl-ACP + H2O  (cytoplasm)
   MetaNetX MNXR27676

22. 13-methyl-trans-tetra-dec-2-enoyl-ACPNAD+ oxidoreductase (A-specific) (EAR13M14x), EC 1.3.1.9
   13-methyl-trans-tetra-dec-2-enoyl-ACP + H+ + NADH => 13-methyl-tetra-decanoyl-ACP + NAD+  (cytoplasm)
   Genes: LREU23DRAFT_RS00560
   MetaNetX MNXR27717

23. 13-methyl-tetra-decanoyl-ACPmalonyl-[acyl-carrier-protein] C-acyltransferase (decarboxylating) (3OAS13M14), EC 2.3.1.41
   13-methyl-tetra-decanoyl-ACP + H+ + Malonyl-[acyl-carrier protein] => 15-methyl-3-oxo-hexa-decanoyl-ACP + acyl carrier protein + CO2  (cytoplasm)
   Genes: unknown gene and LREU23DRAFT_RS00520
   MetaNetX MNXR47566

24. 15-methyl-3-oxo-hexa-decanoyl-ACPNADP+ oxidoreductase (3OAR15M16), EC 1.1.1.100
   15-methyl-3-oxo-hexa-decanoyl-ACP + H+ + NADPH <=> 15-methyl-3-hydroxy-hexa-decanoyl-ACP + NADP+  (cytoplasm)
   Genes: LREU23DRAFT_RS04390
   MetaNetX MNXR27679

25. 15-methyl-3-hydroxy-hexa-decanoyl-ACP hydro-lyase (3HAD15M16), EC 4.2.1.59
   15-methyl-3-hydroxy-hexa-decanoyl-ACP => 15-methyl-trans-hexa-dec-2-enoyl-ACP + H2O  (cytoplasm)
   MetaNetX MNXR27680

26. 15-methyl-trans-hexa-dec-2-enoyl-ACPNAD+ oxidoreductase (A-specific) (EAR15M16x), EC 1.3.1.9
   15-methyl-trans-hexa-dec-2-enoyl-ACP + H+ + NADH => 15-methyl-hexa-decanoyl-ACP + NAD+  (cytoplasm)
   Genes: LREU23DRAFT_RS00560
   MetaNetX MNXR27718

27. 4-methyl-3-oxo-hexanoyl-ACPmalonyl-[acyl-carrier-protein] C-acyltransferase (decarboxylating) (3OAS4M3O6), EC 2.3.1.41
   2-methylbutanoyl-ACP,2-methylbutyryl-ACP + H+ + Malonyl-[acyl-carrier protein] => 4-methyl-3-oxo-hexanoyl-ACP + acyl carrier protein + CO2  (cytoplasm)
   Genes: unknown gene and LREU23DRAFT_RS00520
   MetaNetX MNXR47554

28. 4-methyl-3-oxo-hexanoyl-ACPNADP+ oxidoreductase (3OAR4M6), EC 1.1.1.100
   4-methyl-3-oxo-hexanoyl-ACP + H+ + NADPH <=> 4-methyl-3-hydroxy-hexanoyl-ACP + NADP+  (cytoplasm)
   Genes: LREU23DRAFT_RS04390
   MetaNetX MNXR27634

29. 4-methyl-3-hydroxy-hexanoyl-ACP hydro-lyase (3HAD4M6), EC 4.2.1.59
   4-methyl-3-hydroxy-hexanoyl-ACP => 4-methyl-trans-hex-2-enoyl-ACP + H2O  (cytoplasm)
   MetaNetX MNXR27635

30. 4-methyl-trans-hex-2-enoyl-ACPNAD+ oxidoreductase (A-specific) (EAR4M6x), EC 1.3.1.9
   4-methyl-trans-hex-2-enoyl-ACP + H+ + NADH => 4-methyl-hexanoyl-ACP + NAD+  (cytoplasm)
   Genes: LREU23DRAFT_RS00560
   MetaNetX MNXR27707

31. 4-methyl-hexanoyl-ACPmalonyl-[acyl-carrier-protein] C-acyltransferase (decarboxylating) (3OAS4M6), EC 2.3.1.41
   4-methyl-hexanoyl-ACP + H+ + Malonyl-[acyl-carrier protein] => 6-methyl-3-oxo-octanoyl-ACP + acyl carrier protein + CO2  (cytoplasm)
   Genes: LREU23DRAFT_RS00520 and unknown gene
   MetaNetX MNXR47555

32. 6-methyl-3-oxo-octanoyl-ACPNADP+ oxidoreductase (3OAR6M8), EC 1.1.1.100
   6-methyl-3-oxo-octanoyl-ACP + H+ + NADPH <=> 6-methyl-3-hydroxy-octanoyl-ACP + NADP+  (cytoplasm)
   Genes: LREU23DRAFT_RS04390
   MetaNetX MNXR27638

33. 6-methyl-3-hydroxy-octanoyl-ACP hydro-lyase (3HAD6M8), EC 4.2.1.59
   6-methyl-3-hydroxy-octanoyl-ACP => 6-methyl-trans-oct-2-enoyl-ACP + H2O  (cytoplasm)
   MetaNetX MNXR27639

34. 6-methyl-trans-oct-2-enoyl-ACPNAD+ oxidoreductase (A-specific) (EAR6M8x), EC 1.3.1.9
   6-methyl-trans-oct-2-enoyl-ACP + H+ + NADH => 6-methyl-octanoyl-ACP + NAD+  (cytoplasm)
   Genes: LREU23DRAFT_RS00560
   MetaNetX MNXR27708

35. 6-methyl-octanoyl-ACPmalonyl-[acyl-carrier-protein] C-acyltransferase (decarboxylating) (3OAS6M8), EC 2.3.1.41
   6-methyl-octanoyl-ACP + H+ + Malonyl-[acyl-carrier protein] => 8-methyl-3-oxo-decanoyl-ACP + acyl carrier protein + CO2  (cytoplasm)
   Genes: unknown gene and LREU23DRAFT_RS00520
   MetaNetX MNXR47556

36. 8-methyl-3-oxo-decanoyl-ACPNADP+ oxidoreductase (3OAR8M10), EC 1.1.1.100
   8-methyl-3-oxo-decanoyl-ACP + H+ + NADPH <=> 8-methyl-3-hydroxy-decanoyl-ACP + NADP+  (cytoplasm)
   Genes: LREU23DRAFT_RS04390
   MetaNetX MNXR27642

37. 8-methyl-3-hydroxy-decanoyl-ACP hydro-lyase (3HAD8M10), EC 4.2.1.59
   8-methyl-3-hydroxy-decanoyl-ACP => 8-methyl-trans-dec-2-enoyl-ACP + H2O  (cytoplasm)
   MetaNetX MNXR27643

38. 8-methyl-trans-dec-2-enoyl-ACPNAD+ oxidoreductase (A-specific) (EAR8M10x), EC 1.3.1.9
   8-methyl-trans-dec-2-enoyl-ACP + H+ + NADH => 8-methyl-decanoyl-ACP + NAD+  (cytoplasm)
   Genes: LREU23DRAFT_RS00560
   MetaNetX MNXR27709

39. 8-methyl-decanoyl-ACPmalonyl-[acyl-carrier-protein] C-acyltransferase (decarboxylating) (3OAS8M10), EC 2.3.1.41
   8-methyl-decanoyl-ACP + H+ + Malonyl-[acyl-carrier protein] => 10-methyl-3-oxo-dodecanoyl-ACP + acyl carrier protein + CO2  (cytoplasm)
   Genes: LREU23DRAFT_RS00520 and unknown gene
   MetaNetX MNXR47557

40. 10-methyl-3-oxo-dodecanoyl-ACPNADP+ oxidoreductase (3OAR10M12), EC 1.1.1.100
   10-methyl-3-oxo-dodecanoyl-ACP + H+ + NADPH <=> 10-methyl-3-hydroxy-dodecanoyl-ACP + NADP+  (cytoplasm)
   Genes: LREU23DRAFT_RS04390
   MetaNetX MNXR27646

41. 10-methyl-3-hydroxy-dodecanoyl-ACP hydro-lyase (3HAD10M12), EC 4.2.1.59
   10-methyl-3-hydroxy-dodecanoyl-ACP => 10-methyl-trans-dodec-2-enoyl-ACP + H2O  (cytoplasm)
   MetaNetX MNXR27647

42. 10-methyl-trans-dodec-2-enoyl-ACPNAD+ oxidoreductase (A-specific) (EAR10M12x), EC 1.3.1.9
   10-methyl-trans-dodec-2-enoyl-ACP + H+ + NADH => 10-methyl-dodecanoyl-ACP + NAD+  (cytoplasm)
   Genes: LREU23DRAFT_RS00560
   MetaNetX MNXR27710

43. 10-methyl-dodecanoyl-ACPmalonyl-[acyl-carrier-protein] C-acyltransferase (decarboxylating) (3OAS10M12), EC 2.3.1.41
   10-methyl-dodecanoyl-ACP + H+ + Malonyl-[acyl-carrier protein] => 12-methyl-3-oxo-tetra-decanoyl-ACP + acyl carrier protein + CO2  (cytoplasm)
   Genes: unknown gene and LREU23DRAFT_RS00520
   MetaNetX MNXR47558

44. 12-methyl-3-oxo-tetra-decanoyl-ACPNADP+ oxidoreductase (3OAR12M14), EC 1.1.1.100
   12-methyl-3-oxo-tetra-decanoyl-ACP + H+ + NADPH <=> 12-methyl-3-hydroxy-tetra-decanoyl-ACP + NADP+  (cytoplasm)
   Genes: LREU23DRAFT_RS04390
   MetaNetX MNXR27650

45. 12-methyl-3-hydroxy-tetra-decanoyl-ACP hydro-lyase (3HAD12M14), EC 4.2.1.59
   12-methyl-3-hydroxy-tetra-decanoyl-ACP => 12-methyl-trans-tetra-dec-2-enoyl-ACP + H2O  (cytoplasm)
   MetaNetX MNXR27651

46. 12-methyl-trans-tetra-dec-2-enoyl-ACPNAD+ oxidoreductase (A-specific) (EAR12M14x), EC 1.3.1.9
   12-methyl-trans-tetra-dec-2-enoyl-ACP + H+ + NADH => 12-methyl-tetra-decanoyl-ACP + NAD+  (cytoplasm)
   Genes: LREU23DRAFT_RS00560
   MetaNetX MNXR27711

47. 12-methyl-tetra-decanoyl-ACPmalonyl-[acyl-carrier-protein] C-acyltransferase (decarboxylating) (3OAS12M14), EC 2.3.1.41
   12-methyl-tetra-decanoyl-ACP + H+ + Malonyl-[acyl-carrier protein] => 14-methyl-3-oxo-hexa-decanoyl-ACP + acyl carrier protein + CO2  (cytoplasm)
   Genes: LREU23DRAFT_RS00520 and unknown gene
   MetaNetX MNXR47559

48. 14-methyl-3-oxo-hexa-decanoyl-ACPNADP+ oxidoreductase (3OAR14M16), EC 1.1.1.100
   14-methyl-3-oxo-hexa-decanoyl-ACP + H+ + NADPH <=> 14-methyl-3-hydroxy-hexa-decanoyl-ACP + NADP+  (cytoplasm)
   Genes: LREU23DRAFT_RS04390
   MetaNetX MNXR27654

49. 14-methyl-3-hydroxy-hexa-decanoyl-ACP hydro-lyase (3HAD14M16), EC 4.2.1.59
   14-methyl-3-hydroxy-hexa-decanoyl-ACP => 14-methyl-trans-hexa-dec-2-enoyl-ACP + H2O  (cytoplasm)
   MetaNetX MNXR27655

50. 14-methyl-trans-hexa-dec-2-enoyl-ACPNAD+ oxidoreductase (A-specific) (EAR14M16x), EC 1.3.1.9
   14-methyl-trans-hexa-dec-2-enoyl-ACP + H+ + NADH => 14-methyl-hexa-decanoyl-ACP + NAD+  (cytoplasm)
   Genes: LREU23DRAFT_RS00560
   MetaNetX MNXR27712

51. 10-methyl-trans-undec-2-enoyl-ACPNAD+ oxidoreductase (A-specific) (EAR10M11x), EC 1.3.1.9
   10-methyl-trans-undec-2-enoyl-ACP + H+ + NADH => 10-methyl-undecanoyl-ACP + NAD+  (cytoplasm)
   Genes: LREU23DRAFT_RS00560
   MetaNetX MNXR27722

52. 10-methyl-undecanoyl-ACPmalonyl-[acyl-carrier-protein] C-acyltransferase (decarboxylating) (3OAS10M11), EC 2.3.1.41
   10-methyl-undecanoyl-ACP + H+ + Malonyl-[acyl-carrier protein] => 12-methyl-3-oxo-tridecanoyl-ACP + acyl carrier protein + CO2  (cytoplasm)
   Genes: LREU23DRAFT_RS00520 and unknown gene
   MetaNetX MNXR47572

53. 12-methyl-3-oxo-tridecanoyl-ACPNADP+ oxidoreductase (3OAR12M13), EC 1.1.1.100
   12-methyl-3-oxo-tridecanoyl-ACP + H+ + NADPH <=> 12-methyl-3-hydroxy-tridecanoyl-ACP + NADP+  (cytoplasm)
   Genes: LREU23DRAFT_RS04390
   MetaNetX MNXR27700

54. 12-methyl-trans-tridec-2-enoyl-ACPNAD+ oxidoreductase (A-specific) (EAR12M13x), EC 1.3.1.9
   12-methyl-trans-tridec-2-enoyl-ACP + H+ + NADH => 12-methyl-tridecanoyl-ACP + NAD+  (cytoplasm)
   Genes: LREU23DRAFT_RS00560
   MetaNetX MNXR27723

55. 12-methyl-tridecanoyl-ACPmalonyl-[acyl-carrier-protein] C-acyltransferase (decarboxylating) (3OAS12M13), EC 2.3.1.41
   12-methyl-tridecanoyl-ACP + H+ + Malonyl-[acyl-carrier protein] => 14-methyl-3-oxo-pentadecanoyl-ACP + acyl carrier protein + CO2  (cytoplasm)
   Genes: unknown gene and LREU23DRAFT_RS00520
   MetaNetX MNXR47573

56. 14-methyl-3-oxo-pentadecanoyl-ACPNADP+ oxidoreductase (3OAR14M15), EC 1.1.1.100
   14-methyl-3-oxo-pentadecanoyl-ACP + H+ + NADPH <=> 14-methyl-3-hydroxy-pentadecanoyl-ACP + NADP+  (cytoplasm)
   Genes: LREU23DRAFT_RS04390
   MetaNetX MNXR27704

57. 14-methyl-trans-pentadec-2-enoyl-ACPNAD+ oxidoreductase (A-specific) (EAR14M15x), EC 1.3.1.9
   14-methyl-trans-pentadec-2-enoyl-ACP + H+ + NADH => 14-methyl-pentadecanoyl-ACP + NAD+  (cytoplasm)
   Genes: LREU23DRAFT_RS00560
   MetaNetX MNXR27724

58. 4-methyl-trans-pent-2-enoyl-ACPNAD+ oxidoreductase (A-specific) (EAR4M5x), EC 1.3.1.9
   4-methyl-trans-pent-2-enoyl-ACP + H+ + NADH => 4-methyl-pentanoyl-ACP + NAD+  (cytoplasm)
   Genes: LREU23DRAFT_RS00560
   MetaNetX MNXR27719

59. 4-methyl-pentanoyl-ACPmalonyl-[acyl-carrier-protein] C-acyltransferase (decarboxylating) (3OAS4M5), EC 2.3.1.41
   4-methyl-pentanoyl-ACP + H+ + Malonyl-[acyl-carrier protein] => 6-methyl-3-oxo-heptanoyl-ACP + acyl carrier protein + CO2  (cytoplasm)
   Genes: LREU23DRAFT_RS00520 and unknown gene
   MetaNetX MNXR47569

60. 6-methyl-3-oxo-heptanoyl-ACPNADP+ oxidoreductase (3OAR6M7), EC 1.1.1.100
   6-methyl-3-oxo-heptanoyl-ACP + H+ + NADPH <=> 6-methyl-3-hydroxy-heptanoyl-ACP + NADP+  (cytoplasm)
   Genes: LREU23DRAFT_RS04390
   MetaNetX MNXR27688

61. 6-methyl-trans-hept-2-enoyl-ACPNAD+ oxidoreductase (A-specific) (EAR6M7x), EC 1.3.1.9
   6-methyl-trans-hept-2-enoyl-ACP + H+ + NADH => 6-methyl-heptanoyl-ACP + NAD+  (cytoplasm)
   Genes: LREU23DRAFT_RS00560
   MetaNetX MNXR27720

62. 6-methyl-heptanoyl-ACPmalonyl-[acyl-carrier-protein] C-acyltransferase (decarboxylating) (3OAS6M7), EC 2.3.1.41
   6-methyl-heptanoyl-ACP + H+ + Malonyl-[acyl-carrier protein] => 8-methyl-3-oxo-nonanoyl-ACP + acyl carrier protein + CO2  (cytoplasm)
   Genes: LREU23DRAFT_RS00520 and unknown gene
   MetaNetX MNXR47570

63. 8-methyl-3-oxo-nonanoyl-ACPNADP+ oxidoreductase (3OAR8M9), EC 1.1.1.100
   8-methyl-3-oxo-nonanoyl-ACP + H+ + NADPH <=> 8-methyl-3-hydroxy-nonanoyl-ACP + NADP+  (cytoplasm)
   Genes: LREU23DRAFT_RS04390
   MetaNetX MNXR27692

64. 8-methyl-trans-non-2-enoyl-ACPNAD+ oxidoreductase (A-specific) (EAR8M9x), EC 1.3.1.9
   8-methyl-trans-non-2-enoyl-ACP + H+ + NADH => 8-methyl-nonanoyl-ACP + NAD+  (cytoplasm)
   Genes: LREU23DRAFT_RS00560
   MetaNetX MNXR27721

65. 8-methyl-nonanoyl-ACPmalonyl-[acyl-carrier-protein] C-acyltransferase (decarboxylating) (3OAS8M9), EC 2.3.1.41
   8-methyl-nonanoyl-ACP + H+ + Malonyl-[acyl-carrier protein] => 10-methyl-3-oxo-undecanoyl-ACP + acyl carrier protein + CO2  (cytoplasm)
   Genes: LREU23DRAFT_RS00520 and unknown gene
   MetaNetX MNXR47571

66. 10-methyl-3-oxo-undecanoyl-ACPNADP+ oxidoreductase (3OAR10M11), EC 1.1.1.100
   10-methyl-3-oxo-undecanoyl-ACP + H+ + NADPH <=> 10-methyl-3-hydroxy-undecanoyl-ACP + NADP+  (cytoplasm)
   Genes: LREU23DRAFT_RS04390
   MetaNetX MNXR27696

67. 3-hydroxyacyl-CoA dehydrogenase (acetoacetyl-CoA) (HACD1), EC 1.1.1.35
   Acetoacetyl-CoA + H+ + NADH <=> (S)-3-hydroxybutanoyl-CoA(4-) + NAD+  (cytoplasm)
   Genes: (LREU23DRAFT_RS06065 and unknown gene) or LREU23DRAFT_RS06065
   MetaNetX MNXR2899

68. 3-hydroxyacyl-CoA dehydrogenase (3-oxohexanoyl-CoA) (HACD2), EC 1.1.1.35
   3-Oxohexanoyl-CoA + H+ + NADH <=> (S)-3-Hydroxyhexanoyl-CoA + NAD+  (cytoplasm)
   Genes: (LREU23DRAFT_RS06065 and unknown gene) or LREU23DRAFT_RS06065
   MetaNetX MNXR2901

69. 3-hydroxyacyl-CoA dehydrogenase (3-oxooctanoyl-CoA) (HACD3), EC 1.1.1.35
   3-Oxooctanoyl-CoA + H+ + NADH <=> (S)-3-Hydroxyoctanoyl-CoA + NAD+  (cytoplasm)
   Genes: (LREU23DRAFT_RS06065 and unknown gene) or LREU23DRAFT_RS06065
   MetaNetX MNXR2902

70. 3-hydroxyacyl-CoA dehydrogenase (3-oxodecanoyl-CoA) (HACD4), EC 1.1.1.35
   3-Oxodecanoyl-CoA + H+ + NADH <=> (S)-3-Hydroxydecanoyl-CoA + NAD+  (cytoplasm)
   Genes: (unknown gene and LREU23DRAFT_RS06065) or LREU23DRAFT_RS06065
   MetaNetX MNXR2903

71. 3-hydroxyacyl-CoA dehydrogenase (3-oxododecanoyl-CoA) (HACD5), EC 1.1.1.35
   3-Oxododecanoyl-CoA + H+ + NADH <=> (S)-3-Hydroxydodecanoyl-CoA + NAD+  (cytoplasm)
   Genes: (LREU23DRAFT_RS06065 and unknown gene) or LREU23DRAFT_RS06065
   MetaNetX MNXR2904

72. 3-hydroxyacyl-CoA dehydrogenase (3-oxotetradecanoyl-CoA) (HACD6), EC 1.1.1.35
   3-Oxotetradecanoyl-CoA + H+ + NADH <=> (S)-3-Hydroxytetradecanoyl-CoA + NAD+  (cytoplasm)
   Genes: (LREU23DRAFT_RS06065 and unknown gene) or LREU23DRAFT_RS06065
   MetaNetX MNXR2905

73. 3-hydroxyacyl-CoA dehydrogenase (3-oxohexadecanoyl-CoA) (HACD7), EC 1.1.1.35
   3-oxopalmitoyl-CoA(4-) + H+ + NADH <=> (S)-3-Hydroxyhexadecanoyl-CoA + NAD+  (cytoplasm)
   Genes: (LREU23DRAFT_RS06065 and unknown gene) or LREU23DRAFT_RS06065
   MetaNetX MNXR2906

74. 3-hydroxyacyl-CoA dehydrogenase (2-Methylacetoacetyl-CoA) (HACD9), EC 1.1.1.35
   (2S,3S)-3-hydroxy-2-methylbutanoyl-CoA(4-) + NAD+ <=> 2-methylacetoacetyl-CoA(4-) + H+ + NADH  (cytoplasm)
   Genes: (LREU23DRAFT_RS06065 and unknown gene) or LREU23DRAFT_RS06065
   MetaNetX MNXR2909

75. 3-hydroxyadipyl-CoA dehydrogenase (NADH) (HADPCOADH3), EC 1.1.1.35
   (3S)-3-Hydroxyadipyl-CoA + NAD+ => H+ + NADH + 3-Oxoadipyl-CoA  (cytoplasm)
   Genes: (LREU23DRAFT_RS06065 and unknown gene) or LREU23DRAFT_RS06065
   MetaNetX MNXR60328

76. beta-ketoacyl-ACP synthase (KAS14), EC 2.3.1.41
   Acetyl-ACP + H+ + Malonyl-[acyl-carrier protein] => acyl carrier protein + Acetoacetyl-ACP + CO2  (cytoplasm)
   Genes: LREU23DRAFT_RS00520 and unknown gene
   MetaNetX MNXR83172

77. 3-oxoacyl-[acyl-carrier-protein] reductase (n-C4:0) (3OAR40), EC 1.1.1.100
   Acetoacetyl-ACP + H+ + NADPH <=> (3R)-3-Hydroxyacyl-[acyl-carrier protein] + NADP+  (cytoplasm)
   Genes: LREU23DRAFT_RS04390
   MetaNetX MNXR74285

78. 3-hydroxyacyl-[acyl-carrier-protein] dehydratase (n-C4:0) (3HAD40), EC 4.2.1.59
   (3R)-3-Hydroxyacyl-[acyl-carrier protein] => But-2-enoyl-[acyl-carrier protein] + H2O  (cytoplasm)
   MetaNetX MNXR71008

79. enoyl-[acyl-carrier-protein] reductase (NADH) (n-C4:0) (EAR40x), EC 1.3.1.9
   But-2-enoyl-[acyl-carrier protein] + H+ + NADH => Butyryl-ACP (n-C4:0ACP) + NAD+  (cytoplasm)
   Genes: LREU23DRAFT_RS00560

80. 3-oxoacyl-[acyl-carrier-protein] synthase (n-C6:0) (3OAS60), EC 2.3.1.41
   Butyryl-ACP (n-C4:0ACP) + H+ + Malonyl-[acyl-carrier protein] => 3-Oxohexanoyl-[acyl-carrier protein] + acyl carrier protein + CO2  (cytoplasm)
   Genes: unknown gene and LREU23DRAFT_RS00520
   MetaNetX MNXR81385

81. 3-oxoacyl-[acyl-carrier-protein] reductase (n-C6:0) (3OAR60), EC 1.1.1.100
   3-Oxohexanoyl-[acyl-carrier protein] + H+ + NADPH <=> (R)-3-Hydroxyhexanoyl-[acyl-carrier protein] + NADP+  (cytoplasm)
   Genes: LREU23DRAFT_RS04390
   MetaNetX MNXR68190

82. 3-hydroxyacyl-[acyl-carrier-protein] dehydratase (n-C6:0) (3HAD60), EC 4.2.1.59
   (R)-3-Hydroxyhexanoyl-[acyl-carrier protein] => H2O + trans-Hex-2-enoyl-[acyl-carrier protein]  (cytoplasm)
   MetaNetX MNXR68177

83. enoyl-[acyl-carrier-protein] reductase (NADH) (n-C6:0) (EAR60x), EC 1.3.1.9
   H+ + NADH + trans-Hex-2-enoyl-[acyl-carrier protein] => Hexanoyl-ACP (n-C6:0ACP) + NAD+  (cytoplasm)
   Genes: LREU23DRAFT_RS00560
   MetaNetX MNXR68780

84. 3-oxoacyl-[acyl-carrier-protein] synthase (n-C8:0) (3OAS80), EC 2.3.1.41
   H+ + Hexanoyl-ACP (n-C6:0ACP) + Malonyl-[acyl-carrier protein] => 3-Oxooctanoyl-[acyl-carrier protein] + acyl carrier protein + CO2  (cytoplasm)
   Genes: unknown gene and LREU23DRAFT_RS00520
   MetaNetX MNXR81386

85. 3-oxoacyl-[acyl-carrier-protein] reductase (n-C8:0) (3OAR80), EC 1.1.1.100
   3-Oxooctanoyl-[acyl-carrier protein] + H+ + NADPH <=> (R)-3-Hydroxyoctanoyl-[acyl-carrier protein] + NADP+  (cytoplasm)
   Genes: LREU23DRAFT_RS04390
   MetaNetX MNXR68191

86. 3-hydroxyacyl-[acyl-carrier-protein] dehydratase (n-C8:0) (3HAD80), EC 4.2.1.59
   (R)-3-Hydroxyoctanoyl-[acyl-carrier protein] => H2O + trans-Oct-2-enoyl-[acyl-carrier protein]  (cytoplasm)
   MetaNetX MNXR68178

87. enoyl-[acyl-carrier-protein] reductase (NADH) (n-C8:0) (EAR80x), EC 1.3.1.9
   H+ + NADH + trans-Oct-2-enoyl-[acyl-carrier protein] => NAD+ + Octanoyl-ACP (n-C8:0ACP)  (cytoplasm)
   Genes: LREU23DRAFT_RS00560
   MetaNetX MNXR68782

88. 3-oxoacyl-[acyl-carrier-protein] synthase (n-C10:0) (3OAS100), EC 2.3.1.41
   H+ + Malonyl-[acyl-carrier protein] + Octanoyl-ACP (n-C8:0ACP) => 3-Oxodecanoyl-[acyl-carrier protein] + acyl carrier protein + CO2  (cytoplasm)
   Genes: unknown gene and LREU23DRAFT_RS00520
   MetaNetX MNXR81380

89. 3-oxoacyl-[acyl-carrier-protein] reductase (n-C10:0) (3OAR100), EC 1.1.1.100
   3-Oxodecanoyl-[acyl-carrier protein] + H+ + NADPH <=> (R)-3-Hydroxydecanoyl-[acyl-carrier protein] + NADP+  (cytoplasm)
   Genes: LREU23DRAFT_RS04390
   MetaNetX MNXR68183

90. 3-hydroxyacyl-[acyl-carrier-protein] dehydratase (n-C10:0) (3HAD100), EC 4.2.1.59
   (R)-3-Hydroxydecanoyl-[acyl-carrier protein] => H2O + trans-Dec-2-enoyl-[acyl-carrier protein]  (cytoplasm)
   MetaNetX MNXR68167

91. enoyl-[acyl-carrier-protein] reductase (NADH) (n-C10:0) (EAR100x), EC 1.3.1.9
   H+ + NADH + trans-Dec-2-enoyl-[acyl-carrier protein] => Decanoyl-ACP (n-C10:0ACP) + NAD+  (cytoplasm)
   Genes: LREU23DRAFT_RS00560
   MetaNetX MNXR68768

92. 3-oxoacyl-[acyl-carrier-protein] synthase (n-C12:0) (3OAS120), EC 2.3.1.41
   Decanoyl-ACP (n-C10:0ACP) + H+ + Malonyl-[acyl-carrier protein] => 3-Oxododecanoyl-[acyl-carrier protein] + acyl carrier protein + CO2  (cytoplasm)
   Genes: LREU23DRAFT_RS00520 and unknown gene
   MetaNetX MNXR81381

93. 3-oxoacyl-[acyl-carrier-protein] reductase (n-C12:0) (3OAR120), EC 1.1.1.100
   3-Oxododecanoyl-[acyl-carrier protein] + H+ + NADPH <=> (R)-3-Hydroxydodecanoyl-[acyl-carrier protein] + NADP+  (cytoplasm)
   Genes: LREU23DRAFT_RS04390
   MetaNetX MNXR68184

94. 3-hydroxyacyl-[acyl-carrier-protein] dehydratase (n-C12:0) (3HAD120), EC 4.2.1.59
   (R)-3-Hydroxydodecanoyl-[acyl-carrier protein] => H2O + trans-Dodec-2-enoyl-[acyl-carrier protein]  (cytoplasm)
   MetaNetX MNXR68168

95. enoyl-[acyl-carrier-protein] reductase (NADH) (n-C12:0) (EAR120x), EC 1.3.1.9
   H+ + NADH + trans-Dodec-2-enoyl-[acyl-carrier protein] => Dodecanoyl-ACP (n-C12:0ACP) + NAD+  (cytoplasm)
   Genes: LREU23DRAFT_RS00560
   MetaNetX MNXR68770

96. 3-oxoacyl-[acyl-carrier-protein] synthase (n-C14:0) (3OAS140), EC 2.3.1.41
   Dodecanoyl-ACP (n-C12:0ACP) + H+ + Malonyl-[acyl-carrier protein] => 3-Oxotetradecanoyl-[acyl-carrier protein] + acyl carrier protein + CO2  (cytoplasm)
   Genes: unknown gene and LREU23DRAFT_RS00520
   MetaNetX MNXR81382

97. 3-oxoacyl-[acyl-carrier-protein] reductase (n-C14:0) (3OAR140), EC 1.1.1.100
   3-Oxotetradecanoyl-[acyl-carrier protein] + H+ + NADPH <=> (R)-3-Hydroxytetradecanoyl-[acyl-carrier protein] + NADP+  (cytoplasm)
   Genes: LREU23DRAFT_RS04390
   MetaNetX MNXR68185

98. 3-hydroxyacyl-[acyl-carrier-protein] dehydratase (n-C14:0) (3HAD140), EC 4.2.1.59
   (R)-3-Hydroxytetradecanoyl-[acyl-carrier protein] => H2O + trans-Tetradec-2-enoyl-[acyl-carrier protein]  (cytoplasm)
   MetaNetX MNXR68170

99. enoyl-[acyl-carrier-protein] reductase (NADH) (n-C14:0) (EAR140x), EC 1.3.1.9
   H+ + NADH + trans-Tetradec-2-enoyl-[acyl-carrier protein] => Myristoyl-ACP (n-C14:0ACP) + NAD+  (cytoplasm)
   Genes: LREU23DRAFT_RS00560
   MetaNetX MNXR68773

100. 3-oxoacyl-[acyl-carrier-protein] synthase (n-C16:0) (3OAS160), EC 2.3.1.41
   H+ + Malonyl-[acyl-carrier protein] + Myristoyl-ACP (n-C14:0ACP) => 3-Oxohexadecanoyl-[acyl-carrier protein] + acyl carrier protein + CO2  (cytoplasm)
   Genes: unknown gene and LREU23DRAFT_RS00520
   MetaNetX MNXR81383

101. 3-oxoacyl-[acyl-carrier-protein] reductase (n-C16:0) (3OAR160), EC 1.1.1.100
   3-Oxohexadecanoyl-[acyl-carrier protein] + H+ + NADPH <=> R-3-hydroxypalmitoyl-[acyl-carrier protein] + NADP+  (cytoplasm)
   Genes: LREU23DRAFT_RS04390
   MetaNetX MNXR68186

102. 3-hydroxyacyl-[acyl-carrier-protein] dehydratase (n-C16:0) (3HAD160), EC 4.2.1.59
   R-3-hydroxypalmitoyl-[acyl-carrier protein] => H2O + trans-Hexadec-2-enoyl-[acyl-carrier protein]  (cytoplasm)
   MetaNetX MNXR68172

103. enoyl-[acyl-carrier-protein] reductase (NADH) (n-C16:0) (EAR160x), EC 1.3.1.9
   H+ + NADH + trans-Hexadec-2-enoyl-[acyl-carrier protein] => NAD+ + Palmitoyl-ACP (n-C16:0ACP)  (cytoplasm)
   Genes: LREU23DRAFT_RS00560
   MetaNetX MNXR74372

104. 3-oxoacyl-[acyl-carrier-protein] synthase (n-C18:0) (3OAS180), EC 2.3.1.41
   H+ + Malonyl-[acyl-carrier protein] + Palmitoyl-ACP (n-C16:0ACP) => 3-Oxooctadecanoyl-[acyl-carrier protein] + acyl carrier protein + CO2  (cytoplasm)
   Genes: LREU23DRAFT_RS00520 and unknown gene
   MetaNetX MNXR79893

105. 3-oxoacyl-[acyl-carrier-protein] reductase (n-C18:0) (3OAR180), EC 1.1.1.100
   3-Oxooctadecanoyl-[acyl-carrier protein] + H+ + NADPH <=> (R)-3-Hydroxyoctadecanoyl-[acyl-carrier protein] + NADP+  (cytoplasm)
   Genes: LREU23DRAFT_RS04390
   MetaNetX MNXR27735

106. 3-hydroxyacyl-[acyl-carrier-protein] dehydratase (n-C18:0) (3HAD180), EC 4.2.1.59
   (R)-3-Hydroxyoctadecanoyl-[acyl-carrier protein] => H2O + trans-octadec-2-enoyl-[acyl-carrier protein]  (cytoplasm)
   MetaNetX MNXR27736

107. enoyl-[acyl-carrier-protein] reductase (NADH) (n-C18:0) (EAR180x), EC 1.3.1.9
   H+ + NADH + trans-octadec-2-enoyl-[acyl-carrier protein] => NAD+ + Octadecanoyl-ACP (n-C18:0ACP)  (cytoplasm)
   Genes: LREU23DRAFT_RS00560
   MetaNetX MNXR27738